One subsystem of BC05_53 (blhansen/GEM_method_review), a genome-scale metabolic model of an organism or community that the file does not name: 11 reactions and 14 genes.
The model file names no subsystems; reactions are grouped by the subsystem or pathway that their identifiers have in BiGG, VMH, KEGG or MetaCyc, so a group may be only a fragment of its pathway.

1. beta-Carotene dioxygenase, EC 1.13.11.63, 1.14.99.36
   beta-carotene + dioxygen -> 2 All-trans-Retinal  (cytoplasm)
   Genes: HGNC:13815

2. retinal dehydrogenase (NADPH)
   H2O + NADP(3-) + All-trans-Retinal -> 2 H+ + NADPH(4-) + all-trans-retinoate  (cytoplasm)

3. 4-oxo-retinoic acid formation (oxidation)
   dioxygen + 2 all-trans-retinoate -> 4 H+ + 2 4-oxo-retinoic acid  (cytoplasm)

4. 13-cis-retinoic acid isomerase
   all-trans-retinoate <-> isotretinoin  (cytoplasm)
   Genes: HGNC:4632 or HGNC:4632 or HGNC:4638 or HGNC:4626

5. RE2147
   isotretinoin + H+ + UDP-alpha-D-glucuronate(3-) -> 1-O-all-trans-retinoyl-beta-glucuronic acid + UDP(3-)  (cytoplasm)
   Genes: HGNC:12530

6. retinol dehydrogenase (all-trans), EC 1.1.1.1, 1.1.1.105
   NAD(1-) + All-trans-Retinol <-> H+ + NADH(2-) + All-trans-Retinal  (cytoplasm)
   Genes: HGNC:29674 or HGNC:9940

7. retinol dehydrogenase (9-cis,NADH), EC 1.1.1.315
   NAD(1-) + all-trans-retinol <-> H+ + NADH(2-) + all-trans-retinal  (cytoplasm)
   Genes: HGNC:9940

8. retinol dehydrogenase (11-cis,NADH), EC 1.1.1.315
   NAD(1-) + 11-cis-retinol <-> H+ + NADH(2-) + 11-cis-retinal  (cytoplasm)
   Genes: HGNC:9940

9. retinol dehydrogenase (all-trans,NADPH), EC 1.1.1.-, 1.1.1.300
   NADP(3-) + All-trans-Retinol -> H+ + NADPH(4-) + All-trans-Retinal  (cytoplasm)
   Genes: HGNC:14423 or HGNC:17964 or HGNC:19975 or HGNC:19977 or HGNC:19978 or HGNC:19979 or HGNC:30311

10. retinol dehydrogenase (9-cis,NADPH), EC 1.1.1.-
   NADP(3-) + all-trans-retinol -> H+ + NADPH(4-) + all-trans-retinal  (cytoplasm)
   Genes: HGNC:14423 or HGNC:17964 or HGNC:19977 or HGNC:19978 or HGNC:19979 or HGNC:30311

11. retinol dehydrogenase (11-cis,NADPH), EC 1.1.1.-
   NADP(3-) + 11-cis-retinol -> H+ + NADPH(4-) + 11-cis-retinal  (cytoplasm)
   Genes: HGNC:17964 or HGNC:19977 or HGNC:19978 or HGNC:19979 or HGNC:30311

Genes: HGNC:13815, HGNC:4632, HGNC:4638, HGNC:4626, HGNC:29674, HGNC:9940, HGNC:14423, HGNC:17964, HGNC:19975, HGNC:19977, HGNC:19978, HGNC:19979, HGNC:30311, HGNC:12530

Subsystem: VITAMIN A METABOLISM